One subsystem of Generic genome-scale metabolic model of Homo sapiens (QuantitativeBiology/ai-hackathon-humangem), a genome-scale metabolic model of Homo sapiens: 25 reactions and 31 genes.

1. 3-Hydroxypropionate Dehydrogenase, EC 1.1.1.59
   hydracrylate + NAD+ ⇌ 3-oxopropanoate + H+ + NADH  (cytosol)
   Evidence: PMID 4507604

2. Propanoate:CoA ligase (AMP-forming), EC 6.2.1.17, 6.2.1.1, 3.1.2.2
   ATP + CoA + propanoate → AMP + PPi + propanoyl-CoA  (cytosol)
   Genes: ACSS3 or ACSS2 or ACSS1
   Evidence: PMID 11013297, 11013297, 10843999, 11150295, 1924964, 2009071, 7341659

3. Propionyladenylate:CoA propionyltransferase, EC 6.2.1.17, 6.2.1.1
   AMP + H+ + propanoyl-CoA ⇌ CoA + propinol adenylate  (cytosol)
   Genes: ACSS3 or ACSS2 or ACSS1
   Evidence: PMID 10843999, 1924964, 2009071, 2884217, 7341659

4. OAA to 2-methylcitrate conversion
   H2O + OAA + propanoyl-CoA → 2-methylcitrate + CoA + H+  (cytosol)

5. Propanoate:CoA ligase (AMP-forming), EC 6.2.1.17
   ATP + CoA + propanoate → AMP + PPi + propanoyl-CoA  (mitochondria)
   Genes: ACSS3 or ACSS2 or ACSS1
   Evidence: PMID 10843999, 11150295, 1924964, 2009071, 7341659

6. medium-chain acyl-CoA dehydrogenase (propanoyl-CoA), EC 1.3.8.7, 1.3.8.8, 1.3.8.9
   FAD + propanoyl-CoA → acrylyl-CoA + FADH2  (mitochondria)
   Genes: ACADS or ACADSB
   Evidence: PMID 10502673, 3597357, 4062874

7. Formation of 2-Methyl-3-Oxo-Valeryl Coa, EC 2.3.1.9
   2 propanoyl-CoA ⇌ CoA + 2-methyl-3-oxo-valeryl-CoA  (mitochondria)
   Genes: ACAT1

8. Formation of 2-Methyl-3-Oxo-Valerate
   H2O + 2-methyl-3-oxo-valeryl-CoA → CoA + H+ + 2-Methyl-3-Oxo-Valerate  (mitochondria)

9. malonyl-CoA carboxy-lyase (acetyl-CoA-forming), EC 4.1.1.9
   H+ + malonyl-CoA → acetyl-CoA + CO2  (cytosol)
   Genes: MLYCD
   Evidence: PMID 101148, 10455107, 15003260, 4180063, 4731972, 5578610, 9869665

10. malonyl-CoA carboxy-lyase (acetyl-CoA-forming), EC 4.1.1.9
   H+ + malonyl-CoA → acetyl-CoA + CO2  (mitochondria)
   Genes: MLYCD
   Evidence: PMID 101148, 10455107, 15003260, 4180063, 4731972, 5578610, 9869665

11. malonyl-CoA carboxy-lyase (acetyl-CoA-forming), EC 4.1.1.9
   H+ + malonyl-CoA → acetyl-CoA + CO2  (peroxisome)
   Genes: MLYCD
   Evidence: PMID 101148, 10455107, 15003260, 4180063, 4731972, 5578610, 9869665

12. ATP:propanoate adenylyltransferase, EC 6.2.1.1, 6.2.1.17
   ATP + H+ + propanoate → PPi + propinol adenylate  (cytosol)
   Genes: ACSS3 or ACSS2 or ACSS1
   Evidence: PMID 10843999, 1924964, 2009071, 2884217, 7341659

13. ATP:propanoate adenylyltransferase, EC 6.2.1.1, 6.2.1.17
   ATP + H+ + propanoate → PPi + propinol adenylate  (mitochondria)
   Genes: ACSS3 or ACSS2 or ACSS1
   Evidence: PMID 10843999, 1924964, 2009071, 2884217, 7341659

14. Acetoacetate carboxy-lyase (acetone-forming)
   acetoacetate + H+ → acetone + CO2  (mitochondria)
   Evidence: PMID 4076528, 4624981, 963888, 12726989
   Note: Acetoacetate decarboxylates non-enzymatically; no mammalian acetoacetate decarboxylase gene is known (PMID:12726989). A weak activity attributed to serum albumin was reported (PMID:4624981, PMID:963888).

15. 3-hydroxyisobutyryl-CoA hydrolase (3-hydroxypropionyl-CoA), EC 3.1.2.4
   3-hydroxypropionyl-CoA + H2O → CoA + H+ + hydracrylate  (mitochondria)
   Genes: HIBCH
   Evidence: PMID 10989434, 8188708, 8824301

16. 3-hydroxypropanoate:NAD+ oxidoreductase, EC 1.1.1.59
   hydracrylate + NAD+ → 3-oxopropanoate + H+ + NADH  (mitochondria)
   Evidence: PMID 13672942

17. 3-Oxopropanoate:NAD+ oxidoreductase (decarboxylating, CoA-acetylating), EC 1.2.1.18, 1.2.1.27
   3-oxopropanoate + CoA + NAD+ → acetyl-CoA + CO2 + NADH  (mitochondria)
   Genes: ALDH6A1
   Evidence: PMID 10989432, 1527093, 2768248, 4285894

18. 3-oxopropionyl-CoA:NAD+ oxidoreductase
   2 H+ + malonyl-CoA + NADPH ⇌ H2O + NADP+ + 3-oxopropionyl-CoA  (mitochondria)

19. 3-hydroxypropionyl-CoA:NADP+ oxidoreductase, EC 1.1.1.-
   3-hydroxypropionyl-CoA + NADP+ ⇌ H+ + NADPH + 3-oxopropionyl-CoA  (mitochondria)
   Genes: DHRS2 or HTATIP2 or MDH1B or RDH12 or CBR4 or CTBP1 or BDH2 or HSD11B1L or SDR9C7 or SDR42E2 or SDR42E1 or WWOX or ADH5 or AKR1B10 or HSD17B11 or AKR1C4 or HSD17B8 or AKR1B15 or RDH14

20. acetate-CoA ligase (adp-forming), EC 6.2.1.13
   ATP + CoA + propanoate → ADP + Pi + propanoyl-CoA  (cytosol)
   Genes: ACSS2
   Evidence: PMID 10843999

21. 2-Methylisocitrate Dehydratase, EC 4.2.1.99
   H2O + (Z)-But-2-Ene-1,2,3-Tricarboxylate ⇌ (2S,3R)-3-Hydroxybutane-1,2,3-Tricarboxylate  (cytosol)
   Evidence: PMID 7675781, 856801

22. Formation of 2-Methyl-3-Hydroxy-Valerate
   H+ + NADH + 2-Methyl-3-Oxo-Valerate ⇌ NAD+ + 2-Methyl-3-Hydroxy-Valerate  (cytosol)

23. branched chain keto acid dehydrogenase E1 (2-oxobutyrate), EC 1.2.4.4
   2-oxobutyrate + H+ + thiamin-PP → CO2 + 2-(1-hydroxypropyl)thiamine diphosphate  (mitochondria)
   Genes: BCKDHA and BCKDHB
   Evidence: PMID 2649080, 283398, 3718468, 9381974

24. lipoamide to thiamin-PP conversion, EC 1.2.4.4
   lipoamide + 2-(1-hydroxypropyl)thiamine diphosphate → thiamin-PP + S-propanoyldihydrolipoamide  (mitochondria)
   Genes: BCKDHA and BCKDHB and DBT
   Evidence: PMID 29752936

25. propanoyl-CoA:enzyme N6-(dihydrolipoyl)lysine S-propanoyltransferase, EC 1.2.4.4
   CoA + S-propanoyldihydrolipoamide → dihydrolipoamide + propanoyl-CoA  (mitochondria)
   Genes: DBT
   Evidence: PMID 3718468

Subsystem: Propanoate metabolism